# Fructose and mannose metabolism - Listeria monocytogenes Lm60 (serotype 1/2a)
KEGG pathway lmom00051
Organism: Listeria monocytogenes Lm60 (serotype 1/2a) (Prokaryotes > Bacteria > Bacilli > Listeria)
The steps and any description are KEGG's general ones. This genome's genes are matched to them by orthology.
Class: Metabolism > Carbohydrate metabolism

GDP-Man biosynthesis, Fru-6P => GDP-Man (module M01000, partly present):
1) D-Fructose 6-phosphate <=> D-Mannose 6-phosphate. D-Mannose 6-phosphate <=> D-Fructose 6-phosphate (R00772, EC 5.3.1.8). Catalysed by mannose-6-phosphate isomerase: IJ09_14385.
2) D-Mannose 6-phosphate <=> D-Mannose 1-phosphate (R01818, EC 5.4.2.8). Catalysed by phosphomannomutase: IJ09_06005.
3) D-Mannose 1-phosphate => GDP-mannose. Reaction R00885. No gene is listed for this step.

Further reactions:
* D-Fructose => D-Fructose 6-phosphate. ATP + D-Fructose <=> ADP + D-Fructose 6-phosphate (R00760, EC 2.7.1.4). Catalysed by fructokinase: IJ09_06265.
* D-Fructose 6-phosphate => D-Fructose 1,6-bisphosphate. ATP + D-Fructose 6-phosphate <=> ADP + D-Fructose 1,6-bisphosphate (R00756, EC 2.7.1.11). Catalysed by 6-phosphofructokinase 1: IJ09_02135.
* D-Fructose 1,6-bisphosphate => D-Fructose 6-phosphate. D-Fructose 1,6-bisphosphate + H2O <=> D-Fructose 6-phosphate + Orthophosphate (R00762, EC 3.1.3.11). Catalysed by fructose-1,6-bisphosphatase III: IJ09_06180.
* D-Fructose 1,6-bisphosphate <=> D-Glyceraldehyde 3-phosphate. D-Fructose 1,6-bisphosphate <=> Glycerone phosphate + D-Glyceraldehyde 3-phosphate (R01068, EC 4.1.2.13). Catalysed by fructose-bisphosphate aldolase, class II: IJ09_08520, IJ09_14240, IJ09_14245.
* D-Glyceraldehyde 3-phosphate <=> Glycerone phosphate (R01015, EC 5.3.1.1). Catalysed by triosephosphate isomerase (TIM): IJ09_08585, tpiA (IJ09_12525).
* D-Fructose 1-phosphate <=> Glycerone phosphate + D-Glyceraldehyde (R02568, EC 4.1.2.13). Catalysed by fructose-bisphosphate aldolase, class II: IJ09_08520, IJ09_14240, IJ09_14245.
* D-Fructose 1-phosphate => D-Fructose 1,6-bisphosphate. ATP + D-Fructose 1-phosphate <=> ADP + D-Fructose 1,6-bisphosphate (R13203, EC 2.7.1.56). Catalysed by 1-phosphofructokinase: IJ09_13220, IJ09_14465.
* D-Fructose => D-Fructose 1-phosphate. Protein N(pi)-phospho-L-histidine + D-Fructose <=> Protein histidine + D-Fructose 1-phosphate (R03232, EC 2.7.1.202). Catalysed by fructose PTS system EIIA component: IJ09_07195, IJ09_08195, IJ09_08330, IJ09_08530, IJ09_14225; fructose PTS system EIIB component: IJ09_08190, IJ09_08325, IJ09_14230; fructose PTS system EIIBC or EIIC component: IJ09_08185, IJ09_08320, IJ09_08525, IJ09_11040, IJ09_13225, IJ09_14235.
* D-Mannose => D-Mannose 6-phosphate. Protein N(pi)-phospho-L-histidine + D-Mannose <=> Protein histidine + D-Mannose 6-phosphate (R02630, EC 2.7.1.191). Catalysed by mannose PTS system EIIA component: IJ09_06405, IJ09_10300, IJ09_15230; mannose PTS system EIIAB component: IJ09_09885; mannose PTS system EIIC component: IJ09_06415, IJ09_09880, IJ09_10290; mannose PTS system EIID component: IJ09_06420, IJ09_09875, IJ09_10285.
* L-Rhamnose <=> L-Rhamnulose (R02437, EC 5.3.1.14). Catalysed by L-rhamnose isomerase: IJ09_10455.
* L-Rhamnulose => L-Rhamnulose 1-phosphate. ATP + L-Rhamnulose <=> ADP + L-Rhamnulose 1-phosphate (R03014, EC 2.7.1.5). Catalysed by rhamnulokinase: IJ09_10450.
* L-Rhamnulose 1-phosphate => (S)-Lactaldehyde + Glycerone phosphate. L-Rhamnulose 1-phosphate <=> Glycerone phosphate + (S)-Lactaldehyde (R02263, EC 4.1.2.19). Catalysed by rhamnulose-1-phosphate aldolase: IJ09_10460.
* D-Sorbitol <=> D-Fructose. D-Sorbitol + NAD+ <=> D-Fructose + NADH + H+ (R00875, EC 1.1.1.14). Catalysed by L-iditol 2-dehydrogenase: IJ09_07845, IJ09_11415, IJ09_11420.
* D-Sorbitol => Sorbitol 6-phosphate. Protein N(pi)-phospho-L-histidine + D-Sorbitol <=> Protein histidine + Sorbitol 6-phosphate (R05820, EC 2.7.1.198). Catalysed by glucitol/sorbitol PTS system EIIA component: IJ09_07640; glucitol/sorbitol PTS system EIIB component: IJ09_07635; glucitol/sorbitol PTS system EIIC component: IJ09_07630.
* L-Fuculose 1-phosphate => (S)-Lactaldehyde + Glycerone phosphate. L-Fuculose 1-phosphate <=> Glycerone phosphate + (S)-Lactaldehyde (R02262, EC 4.1.2.17). Catalysed by L-fuculose-phosphate aldolase: IJ09_14470.
* D-Allose 6-phosphate <=> D-Allulose 6-phosphate (R09030, EC 5.3.1.6). Catalysed by ribose 5-phosphate isomerase B: IJ09_06645, IJ09_07885, IJ09_08590, IJ09_11365, IJ09_11430.
* Mannitol => D-Mannitol 1-phosphate. Protein N(pi)-phospho-L-histidine + Mannitol <=> Protein histidine + D-Mannitol 1-phosphate (R02704, EC 2.7.1.197). Catalysed by mannitol PTS system EIIA component: IJ09_10720; mannitol PTS system EIICBA or EIICB component: IJ09_10710.
